A KEGG organism pathway
Organism: Agrobacterium tumefaciens Ach5 (Prokaryotes > Bacteria > Alphaproteobacteria > Agrobacterium)
Projected from a reference pathway through KEGG orthologs, so not all of it need apply to this organism.

## Reaction sequence 1
(1) Phosphatidylethanolamine => Phosphatidyl-N-methylethanolamine. S-Adenosyl-L-methionine + Phosphatidylethanolamine <=> S-Adenosyl-L-homocysteine + Phosphatidyl-N-methylethanolamine (R02056, EC 2.1.1.17). Catalysed by phosphatidylethanolamine/phosphatidyl-N-methylethanolamine N-methyltransferase: Ach5_02760.
(2) Phosphatidyl-N-methylethanolamine => Phosphatidyl-N-dimethylethanolamine. S-Adenosyl-L-methionine + Phosphatidyl-N-methylethanolamine <=> S-Adenosyl-L-homocysteine + Phosphatidyl-N-dimethylethanolamine (R03424, EC 2.1.1.71). Catalysed by phosphatidylethanolamine/phosphatidyl-N-methylethanolamine N-methyltransferase: Ach5_02760.
(3) Phosphatidyl-N-dimethylethanolamine => Phosphatidylcholine. S-Adenosyl-L-methionine + Phosphatidyl-N-dimethylethanolamine <=> S-Adenosyl-L-homocysteine + Phosphatidylcholine (R01320, EC 2.1.1.71). Catalysed by phosphatidylethanolamine/phosphatidyl-N-methylethanolamine N-methyltransferase: Ach5_02760.

## Reaction sequence 2
(1) Phosphatidate => CDP-diacylglycerol. CTP + Phosphatidate <=> Diphosphate + CDP-diacylglycerol (R01799, EC 2.7.7.41). Catalysed by phosphatidate cytidylyltransferase: cdsA (Ach5_12800).
(2) CDP-diacylglycerol => Phosphatidylserine. CDP-diacylglycerol + L-Serine <=> CMP + Phosphatidylserine (R01800, EC 2.7.8.8). Catalysed by CDP-diacylglycerol---serine O-phosphatidyltransferase: pssA (Ach5_09800).
(3) Phosphatidylserine => Phosphatidylethanolamine. Phosphatidylserine <=> Phosphatidylethanolamine + CO2 (R02055, EC 4.1.1.65). Catalysed by phosphatidylserine decarboxylase: psd (Ach5_09810).

## Further reactions
* 1,2-Diacyl-sn-glycerol => Phosphatidate. ATP + 1,2-Diacyl-sn-glycerol <=> ADP + Phosphatidate (R02240, EC 2.7.1.107). Catalysed by diacylglycerol kinase (ATP): dgk (Ach5_18090).
* 1,2-Diacyl-sn-glycerol => Diacylglycerylhomoserine. 1,2-Diacyl-sn-glycerol + S-Adenosyl-L-methionine <=> Diacylglycerylhomoserine + 5'-Methylthioadenosine (R09072). Catalysed by S-adenosylmethionine-diacylglycerol 3-amino-3-carboxypropyl transferase: Ach5_20040.
* Diacylglycerylhomoserine => Diacylglyceryl-N,N,N-trimethylhomoserine. Diacylglycerylhomoserine + 3 S-Adenosyl-L-methionine <=> Diacylglyceryl-N,N,N-trimethylhomoserine + 3 S-Adenosyl-L-homocysteine (R09073). Catalysed by S-adenosylmethionine-diacylgycerolhomoserine-N-methlytransferase: Ach5_20050.
* sn-Glycero-3-phosphocholine => sn-Glycerol 3-phosphate + Choline. sn-Glycero-3-phosphocholine + H2O <=> Choline + sn-Glycerol 3-phosphate (R01030, EC 3.1.4.46). Catalysed by glycerophosphoryl diester phosphodiesterase: ugpQ (Ach5_34070).
* sn-Glycerol 3-phosphate <=> Glycerone phosphate. sn-Glycerol 3-phosphate + NAD+ <=> Glycerone phosphate + NADH + H+ (R00842, EC 1.1.1.94). Catalysed by glycerol-3-phosphate dehydrogenase (NAD(P)+): gpsA (Ach5_25350).
* 1-Acyl-sn-glycerol 3-phosphate => Phosphatidate. Phosphatidate + CoA <=> 1-Acyl-sn-glycerol 3-phosphate + Acyl-CoA (R02241, EC 2.3.1.51). Catalysed by 1-acyl-sn-glycerol-3-phosphate acyltransferase: plsC (Ach5_34560).
* sn-Glycerol 3-phosphate <=> Glycerone phosphate. sn-Glycerol 3-phosphate + NADP+ <=> Glycerone phosphate + NADPH + H+ (R00844, EC 1.1.1.94). Catalysed by glycerol-3-phosphate dehydrogenase (NAD(P)+): gpsA.
* sn-Glycerol 3-phosphate <=> Glycerone phosphate. sn-Glycerol 3-phosphate + FAD <=> Glycerone phosphate + FADH2 (R00848, EC 1.1.5.3). Catalysed by glycerol-3-phosphate dehydrogenase: glpD (Ach5_36560), glpA (Ach5_36760), glpA (Ach5_34260), Ach5_28640.
* sn-Glycerol 3-phosphate => 1-Acyl-sn-glycerol 3-phosphate. Acyl phosphate + sn-Glycerol 3-phosphate <=> 1-Acyl-sn-glycerol 3-phosphate + Orthophosphate (R12241, EC 2.3.1.275). Catalysed by acyl phosphate:glycerol-3-phosphate acyltransferase: plsY (Ach5_12060).
* Ethanolamine <=> Acetaldehyde. Ethanolamine <=> Acetaldehyde + Ammonia (R00749, EC 4.3.1.7). Catalysed by ethanolamine ammonia-lyase large subunit: eutB (Ach5_50460), eutB (Ach5_28660); ethanolamine ammonia-lyase small subunit: Ach5_50470, eutC (Ach5_28650).
* sn-Glycero-3-phosphoethanolamine => Ethanolamine + sn-Glycerol 3-phosphate. sn-Glycero-3-phosphoethanolamine + H2O <=> Ethanolamine + sn-Glycerol 3-phosphate (R01470, EC 3.1.4.46). Catalysed by glycerophosphoryl diester phosphodiesterase: ugpQ.
* CDP-diacylglycerol => Phosphatidylglycerophosphate. CDP-diacylglycerol + sn-Glycerol 3-phosphate <=> CMP + Phosphatidylglycerophosphate (R01801, EC 2.7.8.5). Catalysed by CDP-diacylglycerol---glycerol-3-phosphate 3-phosphatidyltransferase: pgsA (Ach5_10410).
* Phosphatidylglycerol => Cardiolipin. 2 Phosphatidylglycerol <=> Cardiolipin + Glycerol (R07390, EC 2.7.8.-). Catalysed by cardiolipin synthase A/B: cls (Ach5_23570).
* Phosphatidylglycerol => Cardiolipin. Phosphatidylglycerol + Phosphatidylethanolamine <=> Cardiolipin + Ethanolamine (R11062, EC 2.7.8.-). Catalysed by cardiolipin synthase C: Ach5_15580.
* CDP-diacylglycerol => Phosphatidylcholine. CDP-diacylglycerol + Choline <=> CMP + Phosphatidylcholine (R05794, EC 2.7.8.24). Catalysed by phosphatidylcholine synthase: pcs (Ach5_17200).

## Other genes on the map
* pldB (Ach5_36650): lysophospholipase [K01048; EC 3.1.1.5]

Name of this pathway: Glycerophospholipid metabolism - Agrobacterium tumefaciens Ach5
KEGG pathway atf00564
Class: Metabolism > Lipid metabolism

## Modules complete in this genome
* Phosphatidylcholine (PC) biosynthesis, PE => PC (M00091)
* Phosphatidylethanolamine (PE) biosynthesis, PA => PS => PE (M00093)
